One subsystem of iPiccel954 (pnnl/p_celeri_GEM), a genome-scale metabolic model of an organism or community that the file does not name: 51 reactions and 40 genes.

1. dihydroxy-acid_dehydratase, EC 4.2.1.9
   (R)-2,3-Dihydroxy-3-methylpentanoate → (S)-3-Methyl-2-oxopentanoate + H2O  (cytosol)
   Genes: GENE4066266
   Rhea 27694, 27695; KEGG R05070; MetaNetX MNXR97359

2. dihydroxy-acid dehydratase, 3-Methyl-2-oxobutanoate
   (R)-2,3-Dihydroxy-3-methylbutanoate → 3-Methyl-2-oxobutanoate + H2O  (cytosol)

3. 2-isopropylmalate_synthase, EC 2.3.3.13
   3-Methyl-2-oxobutanoate + Acetyl-CoA + H2O → 3-Carboxy-3-hydroxy-4-methylpentanoate + CoA  (cytosol)
   Genes: GENE4062792 or GENE4062792
   Rhea 21524, 21525; KEGG R01213; MetaNetX MNXR100879

4. branched-chain-amino-acid transaminase, valine forming
   3-Methyl-2-oxobutanoate + L-Glutamate → 2-Oxoglutarate + L-Valine  (cytosol)

5. branched-chain-amino-acid transaminase, glutamate forming
   2-Oxoglutarate + L-Leucine ⇌ 4-Methyl-2-oxopentanoate + L-Glutamate  (cytosol)

6. valine---tRNA_ligase, EC 6.1.1.9
   ATP + tRNA(Val) + L-Valine → AMP + Diphosphate + L-Valyl-tRNA(Val)  (cytosol)
   Genes: GENE4067950 or GENE4064863 or GENE4066234 or GENE4067818 or GENE4067783 or GENE4064863 or GENE4067950 or GENE4066234 or GENE4067818
   KEGG R03665; MetaNetX MNXR105186

7. isoleucine---tRNA_ligase, EC 6.1.1.5
   ATP + L-Isoleucine + tRNA(Ile) → AMP + L-Isoleucyl-tRNA(Ile) + Diphosphate  (cytosol)
   Genes: GENE4067818 or GENE4066234 or GENE4064863 or GENE4067950 or GENE4067818
   KEGG R03656; MetaNetX MNXR100820

8. 3-isopropylmalate dehydratase, 3-Carboxy-2-hydroxy-4-methylpentanoate forming
   2-Isopropylmaleate + H2O → 3-Carboxy-2-hydroxy-4-methylpentanoate  (cytosol)

9. 3-isopropylmalate_dehydrogenase, EC 1.1.1.85
   3-Carboxy-2-hydroxy-4-methylpentanoate + NAD+ → 3-Carboxy-4-methyl-2-oxopentanoate + NADH  (cytosol)
   Genes: GENE4065033 or GENE4068954
   Rhea 10892, 10893; KEGG R04426; MetaNetX MNXR100878

10. 4-Methyl-2-oxopentanoate_conversion, EC 1.1.1.85
   3-Carboxy-4-methyl-2-oxopentanoate → 4-Methyl-2-oxopentanoate + CO2  (cytosol)
   Rhea 25078, 25079; KEGG R01652; MetaNetX MNXR102180

11. ketol-acid reductoisomerase, 3-Hydroxy-3-methyl-2-oxobutanoic acid forming
   (S)-2-Acetolactate ⇌ 3-Hydroxy-3-methyl-2-oxobutanoic acid  (chloroplast)

12. ketol-acid reductoisomerase, (R)-2,3-Dihydroxy-3-methylbutanoate forming
   3-Hydroxy-3-methyl-2-oxobutanoic acid + NADPH → (R)-2,3-Dihydroxy-3-methylbutanoate + NADP+  (chloroplast)

13. dihydroxy-acid dehydratase, 3-Methyl-2-oxobutanoate, chloroplast
   (R)-2,3-Dihydroxy-3-methylbutanoate → 3-Methyl-2-oxobutanoate + H2O  (chloroplast)

14. branched-chain-amino-acid transaminase, valine forming, chloroplast
   2-Oxoglutarate + L-Valine ⇌ 3-Methyl-2-oxobutanoate + L-Glutamate  (chloroplast)

15. branched-chain-amino-acid transaminase, glutamate forming, chloroplast
   2-Oxoglutarate + L-Leucine ⇌ 4-Methyl-2-oxopentanoate + L-Glutamate  (chloroplast)

16. branched-chain-amino-acid transaminase, chloroplast, EC 2.6.1.42
   (S)-3-Methyl-2-oxopentanoate + L-Glutamate ⇌ 2-Oxoglutarate + L-Isoleucine  (chloroplast)
   Genes: NF or GENE4067194 or GENE4062380
   Rhea 24801, 24802; KEGG R02199; MetaNetX MNXR96228

17. leucine---tRNA_ligase, EC 6.1.1.4
   ATP + L-Leucine + tRNA(Leu) → AMP + L-Leucyl-tRNA(Leu) + Diphosphate  (cytosol)
   Genes: GENE4067783 or GENE4066234 or GENE4066862
   KEGG R03657; MetaNetX MNXR101053

18. threonine_ammonia-lyase, EC 4.3.1.19
   L-Threonine → 2-Oxobutanoate + Ammonium  (chloroplast)
   Genes: GENE4067892 or GENE4064791
   Rhea 22108, 22109; KEGG R00996; MetaNetX MNXR104714

19. acetolactate synthase, 2-Aceto-2-hydroxybutanoate forming
   2-(alpha-Hydroxyethyl)thiamine diphosphate + 2-Oxobutanoate → (S)-2-Aceto-2-hydroxybutanoate + Thiamine diphosphate  (chloroplast)

20. ketol-acid_reductoisomerase, EC 1.1.1.86, 5.4.99.3
   (S)-2-Aceto-2-hydroxybutanoate ⇌ (R)-3-Hydroxy-3-methyl-2-oxopentanoate  (chloroplast)
   Genes: GENE4068574
   Rhea 25404, 25405; KEGG R05069; MetaNetX MNXR100903

21. ketol-acid reductoisomerase, (R)-2,3-Dihydroxy-3-methylpentanoate forming
   (R)-3-Hydroxy-3-methyl-2-oxopentanoate + NADPH → (R)-2,3-Dihydroxy-3-methylpentanoate + NADP+  (chloroplast)

22. dihydroxy-acid dehydratase, chloroplast, EC 4.2.1.9
   (R)-2,3-Dihydroxy-3-methylpentanoate → (S)-3-Methyl-2-oxopentanoate + H2O  (chloroplast)
   Genes: GENE4066266
   Rhea 27694, 27695; KEGG R05070; MetaNetX MNXR97359

23. valine---tRNA ligase, chloroplast, EC 6.1.1.9
   ATP + tRNA(Val) + L-Valine → AMP + Diphosphate + L-Valyl-tRNA(Val)  (chloroplast)
   Genes: GENE4067950 or GENE4064863 or GENE4066234 or GENE4067818 or GENE4067783 or GENE4064863 or GENE4067950 or GENE4066234 or GENE4067818
   KEGG R03665; MetaNetX MNXR105186

24. hydroxymethylglutaryl-coa_lyase, EC 4.1.3.4
   Hydroxymethylglutaryl-CoA → Acetoacetate + Acetyl-CoA  (mitochondrion)
   MetaNetX MNXR100662

25. succinyl-CoA:acetoacetate_CoA-transferase
   Acetoacetate + Succinyl-CoA → Acetoacetyl-CoA + Succinate  (mitochondrion)

26. methylglutaconyl-coa_hydratase, EC 4.2.1.18
   Hydroxymethylglutaryl-CoA ⇌ 3-Methylglutaconyl-CoA + H2O  (mitochondrion)
   Genes: GENE4068585 or GENE4066802
   MetaNetX MNXR101513

27. hydroxymethylglutaryl-coa_synthase, EC 2.3.3.10
   Acetoacetyl-CoA + Acetyl-CoA + H2O → CoA + Hydroxymethylglutaryl-CoA  (cytosol)
   MetaNetX MNXR100660

28. 2-oxoisovalerate dehydrogenase (acylating; 3-methyl-2-oxopentanoate), mitochondrial, EC 1.2.1.25
   (S)-3-Methyl-2-oxopentanoate + CoA + NAD+ → (S)-2-Methylbutanoyl-CoA + CO2 + NADH  (mitochondrion)
   Genes: GENE4064501 or GENE4067650 or GENE4063594 or GENE4068455 or GENE4066142 or GENE4066041 or GENE4066919 or GENE4066606 or GENE4062960
   Rhea 30907, 30908; MetaNetX MNXR102174

29. 2-methylacyl-coa dehydrogenase, trans-2-Methylbut-2-enoyl-CoA forming
   (S)-2-Methylbutanoyl-CoA + FAD → trans-2-Methylbut-2-enoyl-CoA + FADH2  (mitochondrion)

30. enoyl-coa hydratase, 3-Hydroxy-2-methylbutyryl-CoA forming
   trans-2-Methylbut-2-enoyl-CoA + H2O → (S)-3-Hydroxy-2-methylbutyryl-CoA  (mitochondrion)

31. (2S,3S)-3-hydroxy-2-methylbutanoyl-CoA:NAD+_oxidoreductase, EC 1.1.1.178, 1.1.1.35
   (S)-3-Hydroxy-2-methylbutyryl-CoA + NAD+ ⇌ 2-Methyl-3-acetoacetyl-CoA + NADH  (mitochondrion)
   Genes: GENE4066802 or GENE4068585 or NF
   Rhea 13281, 13282; KEGG R04203; MetaNetX MNXR100550

32. Acetyl-CoA_C-acyltransferase, EC 2.3.1.16, 2.3.1.9
   2-Methyl-3-acetoacetyl-CoA + CoA → Acetyl-CoA + Propanoyl-CoA  (mitochondrion)
   Genes: GENE4067387
   Rhea 30719, 30720; KEGG R00927; MetaNetX MNXR95195

33. aldehyde dehydrogenase (NAD+), EC 1.2.1.3
   H2O + (S)-Methylmalonate semialdehyde + NAD+ → Methylmalonate + NADH  (mitochondrion)
   Genes: GENE4064502 or GENE4063301 or GENE4068543 or GENE4063811
   Rhea 31043, 31044; KEGG R03869; MetaNetX MNXR95762

34. methylmalonate:CoA ligase (AMP-forming)
   ATP + CoA + Methylmalonate → AMP + mmcoa-R + Diphosphate  (mitochondrion)

35. dihydrolipoyllysine-residue (2-methylpropanoyl)transferase, 2-Methylbutanoyl-CoA forming
   S-(2-Methylbutanoyl)-dihydrolipoamide + CoA → (S)-2-Methylbutanoyl-CoA + Dihydrolipoamide  (mitochondrion)

36. dihydrolipoyllysine-residue (2-methylpropanoyl)transferase, Isobutyryl-CoA forming
   S-(2-Methylpropanoyl)-dihydrolipoamide + CoA → Dihydrolipoamide + Isobutyryl-CoA  (mitochondrion)

37. 2-methylacyl-coa dehydrogenase, 2-Methylprop-2-enoyl-CoA forming, EC 1.3.99.3
   FAD + Isobutyryl-CoA ⇌ 2-Methylprop-2-enoyl-CoA + FADH2  (mitochondrion)
   Genes: GENE4067492
   Rhea 31099, 31100; MetaNetX MNXR95319

38. enoyl-coa hydratase, 3-Hydroxyisobutyryl-CoA forming
   2-Methylprop-2-enoyl-CoA + H2O → (S)-3-Hydroxyisobutyryl-CoA  (mitochondrion)

39. 3-hydroxyisobutyryl-coa hydrolase, mitochondrial, EC 3.1.2.4
   (S)-3-Hydroxyisobutyryl-CoA + H2O → (S)-3-Hydroxyisobutyrate + CoA  (mitochondrion)
   Genes: GENE4066069
   Rhea 31251, 31252; KEGG R05064; MetaNetX MNXR138516

40. 3-Hydroxy-2-methylpropanoate:NAD+_oxidoreductase, EC 1.1.1.31, 1.1.1.35
   (S)-3-Hydroxyisobutyrate + NAD+ → (S)-Methylmalonate semialdehyde + NADH  (mitochondrion)
   Genes: NF or GENE4066802 or GENE4068585 or NF or NF
   Rhea 31275, 31276; KEGG R05066; MetaNetX MNXR100663

41. methylmalonate-semialdehyde dehydrogenase (acylating), EC 1.2.1.27
   CoA + (S)-Methylmalonate semialdehyde + NAD+ → CO2 + NADH + Propanoyl-CoA  (mitochondrion)
   Genes: GENE4063811 or GENE4064502 or GENE4063301 or GENE4068543
   Rhea 31047, 31048; KEGG R00935; MetaNetX MNXR101666

42. dihydrolipoyllysine-residue (2-methylpropanoyl)transferase, Isovaleryl-CoA forming
   S-(3-Methylbutanoyl)-dihydrolipoamide + CoA → Dihydrolipoamide + Isovaleryl-CoA  (mitochondrion)

43. isovaleryl-coa_dehydrogenase, EC 1.3.8.4, 1.3.8.7, 1.3.99.10
   FAD + Isovaleryl-CoA → 3-Methylbut-2-enoyl-CoA + FADH2  (mitochondrion)
   Genes: GENE4067492
   Rhea 12276, 12277; KEGG R04095; MetaNetX MNXR95318

44. enoyl-coa hydratase, 3-Hydroxyisovaleryl-CoA forming
   3-Methylbut-2-enoyl-CoA + H2O ⇌ 3-Hydroxyisovaleryl-CoA  (mitochondrion)

45. methylcrotonoyl-coa_carboxylase, EC 6.4.1.4
   3-Methylbut-2-enoyl-CoA + ATP + Bicarbonate → 3-Methylglutaconyl-CoA + ADP + Phosphate  (mitochondrion)
   Genes: (GENE4065894 or GENE4067618 or GENE4066235 or GENE4066869 or GENE4066936) and GENE4066724
   KEGG R04138; MetaNetX MNXR101411

46. 3-methyl-2-oxobutanoate_dehydrogenase, EC 1.2.4.4
   3-Methyl-2-oxobutanoate + Thiamine diphosphate → 2-Methyl-1-hydroxypropyl-ThPP + CO2  (mitochondrion)
   Genes: (GENE4068455 or GENE4066142) and (GENE4064501 or GENE4067650 or GENE4063594)
   KEGG R07599; MetaNetX MNXR101693

47. 3-methyl-2-oxobutanoate dehydrogenase, 2-Methyl-1-hydroxypropyl-ThPP transforming
   2-Methyl-1-hydroxypropyl-ThPP + Lipoamide → S-(2-Methylpropanoyl)-dihydrolipoamide + Thiamine diphosphate  (mitochondrion)

48. 3-methyl-2-oxobutanoate dehydrogenase, 3-Methyl-2-oxopentanoate transforming
   (S)-3-Methyl-2-oxopentanoate + Thiamine diphosphate → 2-Methyl-1-hydroxybutyl-ThPP + CO2  (mitochondrion)

49. 3-methyl-2-oxobutanoate dehydrogenase, 2-Methyl-1-hydroxybutyl-ThPP transforming
   2-Methyl-1-hydroxybutyl-ThPP + Lipoamide → S-(2-Methylbutanoyl)-dihydrolipoamide + Thiamine diphosphate  (mitochondrion)

50. 3-methyl-2-oxobutanoate dehydrogenase, 4-Methyl-2-oxopentanoate transforming
   4-Methyl-2-oxopentanoate + Thiamine diphosphate → 3-Methyl-1-hydroxybutyl-ThPP + CO2  (mitochondrion)

51. 3-methyl-2-oxobutanoate dehydrogenase, 3-Methyl-1-hydroxybutyl-ThPP transforming
   3-Methyl-1-hydroxybutyl-ThPP + Lipoamide → S-(3-Methylbutanoyl)-dihydrolipoamide + Thiamine diphosphate  (mitochondrion)

Subsystem: Valine, leucine and isoleucine metabolism